glycolysis I (from glucose 6-phosphate) in an organism or community that the file does not name
Subsystem of R_intestinalis_L182 (cumbof/muODE), a genome-scale metabolic model of an organism or community that the file does not name. It holds 44 reactions and 13 genes.

1. 2-phospho-D-glycerate hydro-lyase (phosphoenolpyruvate-forming), EC 4.2.1.11
   2-Phospho-D-glycerate ⇌ H2O + Phosphoenolpyruvate  (cytosol)
   Genes: LR027880_1_1225 or LR027880_1_3429
   KEGG R00658; MetaNetX MNXR97932

2. ATP:pyruvate 2-O-phosphotransferase, EC 2.7.1.40
   H+ + ADP + Phosphoenolpyruvate → Pyruvate + ATP  (cytosol)
   Genes: LR027880_1_812
   KEGG R00200; MetaNetX MNXR103371

3. ATP:pyruvate,water phosphotransferase, EC 2.7.9.2
   H2O + Pyruvate + ATP → Phosphate + 3 H+ + AMP + Phosphoenolpyruvate  (cytosol)
   KEGG R00199; MetaNetX MNXR103140

4. GTP:pyruvate 2-O-phosphotransferase, EC 2.7.1.40
   H+ + Phosphoenolpyruvate + GDP → Pyruvate + GTP  (cytosol)
   Genes: LR027880_1_812
   KEGG R00430; MetaNetX MNXR100460

5. CTP:pyruvate 2-O-phosphotransferase, EC 2.7.1.40
   H+ + Phosphoenolpyruvate + CDP → Pyruvate + CTP  (cytosol)
   Genes: LR027880_1_812
   KEGG R00572; MetaNetX MNXR103373

6. CTP:D-fructose-6-phosphate 1-phosphotransferase, EC 2.7.1.11
   CTP + D-fructose-6-phosphate → H+ + CDP + D-fructose-1,6-bisphosphate  (cytosol)
   Genes: LR027880_1_1093 or LR027880_1_149
   KEGG R00767; MetaNetX MNXR106674

7. D-Fructose-1,6-bisphosphate 1-phosphohydrolase, EC 3.1.3.11
   H2O + D-fructose-1,6-bisphosphate → Phosphate + D-fructose-6-phosphate  (cytosol)
   Genes: LR027880_1_2843
   KEGG R00762; MetaNetX MNXR106670

8. ATP:D-fructose-6-phosphate 1-phosphotransferase, EC 2.7.1.11
   ATP + D-fructose-6-phosphate → H+ + ADP + D-fructose-1,6-bisphosphate  (cytosol)
   Genes: LR027880_1_1093 or LR027880_1_149
   KEGG R00756; MetaNetX MNXR106666

9. D-fructose-1,6-bisphosphate D-glyceraldehyde-3-phosphate-lyase (glycerone-phosphate-forming), EC 4.1.2.13
   D-fructose-1,6-bisphosphate ⇌ Glycerone-phosphate + Glyceraldehyde3-phosphate  (cytosol)
   Genes: LR027880_1_568
   KEGG R01068; MetaNetX MNXR99459

10. D-glyceraldehyde-3-phosphate aldose-ketose-isomerase, EC 5.3.1.1
   Glyceraldehyde3-phosphate ⇌ Glycerone-phosphate  (cytosol)
   Genes: LR027880_1_1256
   KEGG R01015; MetaNetX MNXR104918

11. Sedoheptulose 1,7-bisphosphate D-glyceraldehyde-3-phosphate-lyase, EC 4.1.2.13
   Sedoheptulose 1,7-bisphosphate ⇌ Glycerone-phosphate + D-Erythrose4-phosphate  (cytosol)
   Genes: LR027880_1_568
   KEGG R01829; MetaNetX MNXR99461

12. D-Fructose 1-phosphate D-glyceraldehyde-3-phosphate-lyase, EC 4.1.2.13
   D-fructose-1-phosphate ⇌ Glycerone-phosphate + D-Glyceraldehyde  (cytosol)
   Genes: LR027880_1_568
   KEGG R02568; MetaNetX MNXR99460

13. beta-D-fructose-1,6-bisphosphate D-glyceraldehyde-3-phosphate-lyase (glycerone-phosphate-forming), EC 4.1.2.13
   1,6-di-O-phosphonato-beta-D-fructofuranose ⇌ Glycerone-phosphate + Glyceraldehyde3-phosphate  (cytosol)
   Genes: LR027880_1_568

14. D-Glyceraldehyde-3-phosphate:NAD+ oxidoreductase(phosphorylating), EC 1.2.1.12
   Phosphate + NAD + Glyceraldehyde3-phosphate ⇌ H+ + NADH + 1,3-Bisphospho-D-glycerate  (cytosol)
   Genes: LR027880_1_1254
   KEGG R01061; MetaNetX MNXR100040

15. ATP:3-phospho-D-glycerate 1-phosphotransferase, EC 2.7.2.3
   ATP + 3-Phosphoglycerate ⇌ ADP + 1,3-Bisphospho-D-glycerate  (cytosol)
   Genes: LR027880_1_1255
   KEGG R01512; MetaNetX MNXR102538

16. 3-phospho-D-glycerate 1,2-phosphomutase, EC 5.4.2.11
   H+ + 1,3-Bisphospho-D-glycerate → DPG  (cytosol)
   KEGG R01662; MetaNetX MNXR107112

17. 2,3-bisphospho-D-glycerate 2-phosphohydrolase, EC 5.4.2.11
   H2O + DPG → Phosphate + 2 H+ + 3-Phosphoglycerate  (cytosol)

18. 2-Phospho-D-glycerate 2,3-phosphomutase, EC 5.4.2.12
   2-Phospho-D-glycerate ⇌ 3-Phosphoglycerate  (cytosol)
   Genes: LR027880_1_1258
   KEGG R01518; MetaNetX MNXR102547

19. UTP:D-fructose-6-phosphate 1-phosphotransferase, EC 2.7.1.11
   UTP + D-fructose-6-phosphate → H+ + UDP + D-fructose-1,6-bisphosphate  (cytosol)
   Genes: LR027880_1_1093 or LR027880_1_149
   KEGG R00769; MetaNetX MNXR106676

20. ITP:D-fructose-6-phosphate 1-phosphotransferase, EC 2.7.1.11
   ITP + D-fructose-6-phosphate → H+ + IDP + D-fructose-1,6-bisphosphate  (cytosol)
   Genes: LR027880_1_1093 or LR027880_1_149
   KEGG R00770; MetaNetX MNXR106677

21. ITP:pyruvate 2-O-phosphotransferase, EC 2.7.1.40
   H+ + Phosphoenolpyruvate + IDP → Pyruvate + ITP  (cytosol)
   Genes: LR027880_1_812
   KEGG R00724; MetaNetX MNXR103374

22. ITP:Sedoheptulose 7-phosphate 1-phosphotransferase, EC 2.7.1.11
   ITP + Sedoheptulose7-phosphate → H+ + IDP + Sedoheptulose 1,7-bisphosphate  (cytosol)
   Genes: LR027880_1_1093 or LR027880_1_149

23. ITP:D-Tagatose 6-phosphate 1-phosphotransferase, EC 2.7.1.11
   ITP + D-Tagatose 6-phosphate → H+ + IDP + D-Tagatose 1,6-biphosphate  (cytosol)
   Genes: LR027880_1_1093 or LR027880_1_149
   KEGG R03239; MetaNetX MNXR108041

24. ITP:D-fructose-6-phosphate 1-phosphotransferase, EC 2.7.1.11
   ITP + 6-O-phosphonato-beta-D-fructofuranose → H+ + IDP + 1,6-di-O-phosphonato-beta-D-fructofuranose  (cytosol)
   Genes: LR027880_1_1093 or LR027880_1_149

25. beta-D-Fructose 1,6-bisphosphate 1-phosphohydrolase, EC 3.1.3.11
   H2O + 1,6-di-O-phosphonato-beta-D-fructofuranose → Phosphate + 6-O-phosphonato-beta-D-fructofuranose  (cytosol)
   Genes: LR027880_1_2843

26. CTP:D-fructose-6-phosphate 1-phosphotransferase, EC 2.7.1.11
   CTP + 6-O-phosphonato-beta-D-fructofuranose → H+ + CDP + 1,6-di-O-phosphonato-beta-D-fructofuranose  (cytosol)
   Genes: LR027880_1_1093 or LR027880_1_149

27. Fructose-bisphosphatase, EC 3.1.3.11
   H2O + 1,6-di-O-phosphonato-beta-D-fructofuranose → Phosphate + D-fructose-6-phosphate  (cytosol)
   Genes: LR027880_1_2843

28. D-glucose-6-phosphate aldose-ketose-isomerase, EC 5.3.1.9
   D-glucose-6-phosphate ⇌ D-fructose-6-phosphate  (cytosol)
   Genes: LR027880_1_1799 or LR027880_1_3678
   KEGG R00771; MetaNetX MNXR106678

29. beta-D-Glucose 6-phosphate ketol-isomerase, EC 5.3.1.9
   beta-D-Glucose 6-phosphate ⇌ D-fructose-6-phosphate  (cytosol)
   Genes: LR027880_1_1799 or LR027880_1_3678

30. UTP:D-fructose-6-phosphate 1-phosphotransferase, EC 2.7.1.11
   UTP + 6-O-phosphonato-beta-D-fructofuranose → H+ + UDP + 1,6-di-O-phosphonato-beta-D-fructofuranose  (cytosol)
   Genes: LR027880_1_1093 or LR027880_1_149

31. alpha-D-Glucose 6-phosphate ketol-isomerase, EC 5.3.1.9
   6-O-phosphonato-alpha-D-glucopyranose ⇌ 6-O-phosphonato-beta-D-fructofuranose  (cytosol)
   Genes: LR027880_1_1799 or LR027880_1_3678

32. ATP:D-fructose-6-phosphate 1-phosphotransferase, EC 2.7.1.11
   ATP + 6-O-phosphonato-beta-D-fructofuranose → H+ + ADP + 1,6-di-O-phosphonato-beta-D-fructofuranose  (cytosol)
   Genes: LR027880_1_1093 or LR027880_1_149

33. CTP:Sedoheptulose 7-phosphate 1-phosphotransferase, EC 2.7.1.11
   CTP + Sedoheptulose7-phosphate → H+ + CDP + Sedoheptulose 1,7-bisphosphate  (cytosol)
   Genes: LR027880_1_1093 or LR027880_1_149

34. CTP:D-Tagatose 6-phosphate 1-phosphotransferase, EC 2.7.1.11
   CTP + D-Tagatose 6-phosphate → H+ + CDP + D-Tagatose 1,6-biphosphate  (cytosol)
   Genes: LR027880_1_1093 or LR027880_1_149
   KEGG R03237; MetaNetX MNXR108039

35. UTP:pyruvate 2-O-phosphotransferase, EC 2.7.1.40
   H+ + UDP + Phosphoenolpyruvate → Pyruvate + UTP  (cytosol)
   Genes: LR027880_1_812
   KEGG R00659; MetaNetX MNXR103372

36. UTP:Sedoheptulose 7-phosphate 1-phosphotransferase, EC 2.7.1.11
   UTP + Sedoheptulose7-phosphate → H+ + UDP + Sedoheptulose 1,7-bisphosphate  (cytosol)
   Genes: LR027880_1_1093 or LR027880_1_149

37. UTP:D-Tagatose 6-phosphate 1-phosphotransferase, EC 2.7.1.11
   UTP + D-Tagatose 6-phosphate → H+ + UDP + D-Tagatose 1,6-biphosphate  (cytosol)
   Genes: LR027880_1_1093 or LR027880_1_149
   KEGG R03238; MetaNetX MNXR108040

38. dATP:pyruvate 2-O-phosphotransferase, EC 2.7.1.40
   H+ + Phosphoenolpyruvate + dADP → Pyruvate + dATP  (cytosol)
   Genes: LR027880_1_812
   KEGG R01138; MetaNetX MNXR97145

39. dGTP:pyruvate 2-O-phosphotransferase, EC 2.7.1.40
   H+ + Phosphoenolpyruvate + dGDP → Pyruvate + dGTP  (cytosol)
   Genes: LR027880_1_812
   KEGG R01858; MetaNetX MNXR95613

40. NTP:pyruvate O2-phosphotransferase, EC 2.7.1.40
   H+ + Phosphoenolpyruvate + NDP → Pyruvate + NTP  (cytosol)
   Genes: LR027880_1_812
   KEGG R02320; MetaNetX MNXR107441

41. ATP:Sedoheptulose 7-phosphate 1-phosphotransferase, EC 2.7.1.11
   ATP + Sedoheptulose7-phosphate → H+ + ADP + Sedoheptulose 1,7-bisphosphate  (cytosol)
   Genes: LR027880_1_1093 or LR027880_1_149
   KEGG R01843; MetaNetX MNXR102510

42. alpha-D-Glucose 6-phosphate ketol-isomerase, EC 5.3.1.9
   D-glucose-6-phosphate ⇌ beta-D-Glucose 6-phosphate  (cytosol)
   Genes: LR027880_1_1799 or LR027880_1_3678

43. ATP:D-tagatose-6-phosphate 1-phosphotransferase, EC 2.7.1.11
   ATP + D-Tagatose 6-phosphate → H+ + ADP + D-Tagatose 1,6-biphosphate  (cytosol)
   Genes: LR027880_1_1093 or LR027880_1_149
   KEGG R03236; MetaNetX MNXR102509

44. 3-Phospho-D-erythronate hydro-lyase, EC 4.2.1.11
   3-Phospho-D-erythronate ⇌ H2O + Phosphoenol-4-deoxy-3-tetrulosonate  (cytosol)
   Genes: LR027880_1_1225 or LR027880_1_3429
   KEGG R04206; MetaNetX MNXR108733